Propanoate metabolism in Streptococcus pneumoniae SV35
Subsystem of AGORA2 Streptococcus pneumoniae SV35, a genome-scale metabolic model of Streptococcus pneumoniae SV35, version 2.01. It holds 3 reactions and 4 genes.

- 2-Oxobutanoate + CoA -> Formate + Propanoyl-CoA in the cytosol. 2-Oxobutanoate formate lyase (EC 2.3.1.54), encoded by CGSSPSV35_RS05770 or CGSSPSV35_RS06670.
- phosphate + Propanoyl-CoA -> CoA + Propanoyl phosphate in the cytosol. Phosphate acetyltransferase (EC 2.3.1.8), encoded by CGSSPSV35_RS09425.
- ADP + Propanoyl phosphate <-> ATP + Propionate in the cytosol. Propionate kinase (EC 2.7.2.1), encoded by CGSSPSV35_RS13295.

Genes: CGSSPSV35_RS05770, CGSSPSV35_RS06670, CGSSPSV35_RS13295, CGSSPSV35_RS09425